# beta-Alanine metabolism - Clostridium beijerinckii NCIMB 14988
KEGG pathway cbei00410
Organism: Clostridium beijerinckii NCIMB 14988 (Prokaryotes > Bacteria > Clostridia > Clostridium)
Projected from a reference pathway through KEGG orthologs, so not all of it need apply to this organism.
Class: Metabolism > Metabolism of other amino acids

## Pyrimidine degradation, uracil => beta-alanine, thymine => 3-aminoisobutanoate (module M00046, partly present)
Step 1: Uracil <=> 5,6-Dihydrouracil. 5,6-Dihydrouracil + NAD+ <=> Uracil + NADH + H+ (R00977, EC 1.3.1.1). Catalysed by dihydropyrimidine dehydrogenase (NAD+) subunit PreA: LF65_02110.
Step 2: 5,6-Dihydrouracil <=> 3-Ureidopropionate. 5,6-Dihydrouracil + H2O <=> 3-Ureidopropionate (R02269, EC 3.5.2.2). Catalysed by dihydropyrimidinase: LF65_02109, LF65_02140.
Step 3: 3-Ureidopropionate <=> beta-Alanine. 3-Ureidopropionate + H2O <=> beta-Alanine + CO2 + Ammonia (R00905, EC 3.5.1.6). Catalysed by beta-ureidopropionase / N-carbamoyl-L-amino-acid hydrolase: LF65_02111.
Step 4: New starting compound: Thymine => (R)-5,6-Dihydrothymine. (R)-5,6-Dihydrothymine + NAD+ <=> Thymine + NADH + H+ (R11026, EC 1.3.1.1). Catalysed by dihydropyrimidine dehydrogenase (NAD+) subunit PreA: LF65_02110.
Step 5: (R)-5,6-Dihydrothymine => (R)-3-Ureidoisobutyrate. (R)-5,6-Dihydrothymine + H2O <=> (R)-3-Ureidoisobutyrate (R03055, EC 3.5.2.2). Catalysed by dihydropyrimidinase: LF65_02109, LF65_02140.
Step 6: (R)-3-Ureidoisobutyrate => (R)-3-Amino-2-methylpropanoate. (R)-3-Ureidoisobutyrate + H2O <=> (R)-3-Amino-2-methylpropanoate + CO2 + Ammonia (R04666, EC 3.5.1.6). Catalysed by beta-ureidopropionase / N-carbamoyl-L-amino-acid hydrolase: LF65_02111.

## Further reactions
* Propanoyl-CoA <=> Propenoyl-CoA. Electron-transferring flavoprotein + Propanoyl-CoA <=> Reduced electron-transferring flavoprotein + Propenoyl-CoA (R04432, EC 1.3.8.1). Catalysed by butyryl-CoA dehydrogenase: LF65_00356, LF65_02207, LF65_05070.
* beta-Alanine <=> 3-Oxopropanoate. beta-Alanine + 2-Oxoglutarate <=> 3-Oxopropanoate + L-Glutamate (R00908, EC 2.6.1.120, 2.6.1.19). Catalysed by 4-aminobutyrate aminotransferase / (S)-3-amino-2-methylpropionate transaminase / 5-aminovalerate transaminase: LF65_04871; beta-alanine---2-oxoglutarate transaminase: LF65_02103.
* beta-Alanine => Pantothenate. ATP + (R)-Pantoate + beta-Alanine <=> AMP + Diphosphate + Pantothenate (R02473, EC 6.3.2.1). Catalysed by pantoate--beta-alanine ligase: LF65_02898.
* L-Aspartate => beta-Alanine. L-Aspartate <=> beta-Alanine + CO2 (R00489, EC 4.1.1.11). Catalysed by aspartate 1-decarboxylase: LF65_02899.
* 3-Aminopropanal => beta-Alanine. 3-Aminopropanal + NAD+ + H2O <=> beta-Alanine + NADH + H+ (R00904, EC 1.2.1.3). Catalysed by aldehyde dehydrogenase (NAD+): LF65_00800, LF65_00802, LF65_06115.
* 4-Aminobutyraldehyde => 4-Aminobutanoate. 4-Aminobutyraldehyde + NAD+ + H2O <=> 4-Aminobutanoate + NADH + H+ (R02549, EC 1.2.1.3). Catalysed by aldehyde dehydrogenase (NAD+): LF65_00800, LF65_00802, LF65_06115.
